One subsystem of HealthyGEM (ssbio/Alveolar-Macrophage), a genome-scale metabolic model of Homo sapiens: 6 reactions.

1. MAR09725
   NADP+ [cytosol] + NADPH [nucleus] <=> NADP+ [nucleus] + NADPH [cytosol]

2. Protein pool for biomass reaction
   0.0721 glycyl-tRNA(gly) + 0.0801 L-alanyl-tRNA(ala) + 0.0512 L-arginyl-tRNA(arg) + 0.0375 L-asparaginyl-tRNA(asn) + 0.0556 L-aspartyl-tRNA(asp) + 0.0183 L-cysteinyl-tRNA(cys) + 0.0428 L-glutaminyl-tRNA(gln) + 0.0783 L-glutamyl-tRNA(glu) + 0.0228 L-histidyl-tRNA(his) + 0.0442 L-isoleucyl-tRNA(ile) + 0.0911 L-leucyl-tRNA(leu) + 0.0719 L-lysyl-tRNA(lys) + 0.0222 L-methionyl-tRNA(met) + 0.0368 L-phenylalanyl-tRNA(phe) + 0.051 L-prolyl-tRNA(pro) + 0.0661 L-seryl-tRNA(ser) + 0.0535 L-threonyl-tRNA(thr) + 0.0098 L-tryptophanyl-tRNA(trp) + 0.0281 L-tyrosyl-tRNA(tyr) + 0.0667 L-valyl-tRNA(val) => 0.0801 tRNA(ala) + 0.0512 tRNA(arg) + 0.0375 tRNA(asn) + 0.0556 tRNA(asp) + 0.0183 tRNA(cys) + 0.0428 tRNA(gln) + 0.0783 tRNA(glu) + 0.0721 tRNA(gly) + 0.0228 tRNA(his) + 0.0442 tRNA(ile) + 0.0911 tRNA(leu) + 0.0719 tRNA(lys) + 0.0222 tRNA(met) + 0.0368 tRNA(phe) + 0.051 tRNA(pro) + 0.0661 tRNA(ser) + 0.0535 tRNA(thr) + 0.0098 tRNA(trp) + 0.0281 tRNA(tyr) + 0.0667 tRNA(val) + protein pool biomass  (cytosol)

3. Generic human cell biomass reaction
   45 ATP [cytosol] + 0.0267 DNA [nucleus] + 45 H2O [cytosol] + 0.1124 RNA [cytosol] + 0.4062 glycogen [cytosol] + 0.0012 cofactor pool biomass [cytosol] + 5.3375 protein pool biomass [cytosol] + 0.2212 lipid pool biomass [cytosol] + 0.4835 metabolite pool biomass [cytosol] => 45 ADP [cytosol] + 45 H+ [cytosol] + 45 Pi [cytosol] + biomass [cytosol]

4. Lipid pool for biomass reaction
   0.1155 cholesterol + 0.0115 cholesterol-ester pool + 0.0205 CL pool + 0.5029 PC-LD pool + 0.1905 PE-LD pool + 0.0692 PI pool + 0.019 PS-LD pool + 0.0613 SM pool + 0.0096 PG-CL pool => lipid pool biomass  (cytosol)

5. Small metabolite pool for biomass reaction
   0.0043 (S)-dihydroorotate + 0.0014 2,3-bisphospho-D-glycerate + 0.0022 3-phospho-D-glycerate + 0.0025 3-phosphoserine + 0.0002 acetyl-CoA + 0.0033 ADP + 0.0046 AKG + 0.0404 alanine + 0.0002 AMP + 0.0015 arginine + 0.0012 asparagine + 0.0865 aspartate + 0.0271 ATP + 0.0034 citrate + 0.0234 CoA + 0.0052 CTP + 0.0005 cysteine + 0.0001 dAMP + 0.0002 dCMP + 0.0094 DHAP + 0.0088 fructose-1,6-bisphosphate + 0.0006 fructose-6-phosphate + 0.0028 fumarate + 0.0008 D-glyceraldehyde 3-phosphate + 0.0002 GDP + 0.0039 glucose-6-phosphate + 0.3694 glutamate + 0.0998 glutamine + 0.0215 glycine + 0.0001 GMP + 0.0179 GSH + 0.0001 GSSG + 0.0039 GTP + 0.0024 histidine + 0.0002 isocitrate + 0.0102 isoleucine + 0.0102 leucine + 0.0029 lysine + 0.0081 malate + 0.0037 methionine + 0.0029 NAD+ + 0.0004 NADH + 0.0002 NADP+ + 0.0004 NADPH + 0.0049 phenylalanine + 0.0102 phenylpyruvate + 0.0071 proline + 0.034 pyruvate + 0.0002 ribose-5-phosphate + 0.0282 serine + 0.0388 threonine + 0.001 tryptophan + 0.0054 tyrosine + 0.0008 UDP + 0.0088 UDP-glucose + 0.0006 UDP-glucuronate + 0.052 UDP-N-acetylglucosamine + 0.0102 UTP + 0.0088 valine => metabolite pool biomass  (cytosol)

6. Cofactors and vitamins pool for biomass reaction
   0.0345 11-cis-retinol [cytosol] + 0.0172 18-hydroxy-all-trans-retinoate [cytosol] + 0.0172 18-hydroxy-all-trans-retinoate [endoplasmic reticulum] + 0.0172 24-oxo-1alpha,23,25-trihydroxyvitamin D3 [cytosol] + 0.0172 24-oxo-1alpha,23,25-trihydroxyvitamin D3 [mitochondria] + 0.0172 25-hydroxyvitamin D3-26,23-lactone [cytosol] + 0.0172 25-hydroxyvitamin D3-26,23-lactone [mitochondria] + 0.0345 3-carboxy-alpha-chromanol [cytosol] + 0.0172 4-hydroxyvitamin A1 [cytosol] + 0.0172 4-hydroxyvitamin A1 [endoplasmic reticulum] + 0.0172 4-OH-13-cis-retinal [cytosol] + 0.0172 4-OH-13-cis-retinal [endoplasmic reticulum] + 0.0172 4-OH-retinal [cytosol] + 0.0172 4-OH-retinal [endoplasmic reticulum] + 0.0345 4-oxo-13-cis-retinoate [endoplasmic reticulum] + 0.0172 4-oxo-9-cis-retinal [cytosol] + 0.0172 4-oxo-9-cis-retinal [endoplasmic reticulum] + 0.0172 4-oxo-9-cis-retinoyl-beta-glucuronide [cytosol] + 0.0172 4-oxo-9-cis-retinoyl-beta-glucuronide [endoplasmic reticulum] + 0.0172 4-oxo-all-trans-retinoate [cytosol] + 0.0172 4-oxo-all-trans-retinoate [endoplasmic reticulum] + 0.0345 4-oxoretinol [cytosol] + 0.0345 5,8-epoxy-13-cis-retinoate [cytosol] + 0.0345 9-cis-retinol [cytosol] + 0.0345 biotin [cytosol] + 0.0345 cobamide-coenzyme [mitochondria] + 0.0345 FADH2 [cytosol] + 0.0345 gamma-CEHC-glucuronide [cytosol] + 0.0345 heme [mitochondria] + 0.0345 L-carnitine [cytosol] + 0.0345 lipoic acid [cytosol] + 0.0345 N-retinylidene-N-retinylethanolamine [cytosol] + 0.0345 pyridoxal-phosphate [cytosol] + 0.0345 riboflavin [cytosol] + 0.0345 tetrahydrobiopterin [cytosol] + 0.0345 THF [cytosol] + 0.0345 thiamin-PP [cytosol] + 0.0345 ubiquinol [mitochondria] => cofactor pool biomass [cytosol]

Subsystem: Artificial reactions